# Methylglyoxal Degradation IV (SMP0532316)

Organism: Campylobacter hyointestinalis subsp. hyointestinalis LMG 9260
Category: Metabolite Pathway / Metabolic
Propagated by homology from SMP0002090

## Description
Methylglyoxal, also known as pyruvaldehyde, is a cytotoxic compound derived from pyruvic acid. In E. coli, there are at least eight pathways that are responsible for the detoxification of methylglyoxal. The first reaction in this pathway is the reduction of pyruvaldehyde to (S)-lactaldehyde, along with the cofactor NADH, catalyzed by 2,5-diketo-D-gluconic acid reductase subunits A and B. Following this, (S)-lactaldehyde is dehydrogenated into L-lactic acid by the lactaldehyde dehydrogenase enzyme, also using NAD as a cofactor. Finally, L-lactic acid is converted to pyruvic acid by L-lactate dehydrogenase in a reaction involving the reduction of an electron acceptor. Pyruvic acid is then used in glycolysis and pyruvate dehydrogenase pathways.